One subsystem of AGORA2 Enterococcus faecalis D3, a genome-scale metabolic model of Enterococcus faecalis D3, version 2.01: 3 reactions and 4 genes.

1. 4-Hydroxy-L-threonine synthase, EC 4.2.3.1
   H2O + O-Phospho-4-hydroxy-L-threonine → 4-Hydroxy-L-threonine + phosphate  (cytosol)
   Genes: WMG_RS15060
   MetaNetX MNXR239

2. Erythronate 4-phosphate (4per) dehydrogenase, EC 1.1.1.290
   4-Phospho-D-erythronate + NAD+ ⇌ H+ + NADH + 2-Oxo-3-hydroxy-4-phosphobutanoate  (cytosol)
   Genes: 1169288.3.2553_4.peg or 1169288.3.2829_4.peg
   MetaNetX MNXR4160

3. Pyridoxal Kinase, EC 2.7.1.35
   ATP + Pyridoxal → ADP + H+ + Pyridoxal 5-phosphate  (cytosol)
   Genes: 1169288.3.1941_12.peg
   Rhea 10227; KEGG R00174; MetaNetX MNXR103361

Genes: WMG_RS15060, 1169288.3.2553_4.peg, 1169288.3.2829_4.peg, 1169288.3.1941_12.peg

Subsystem: Vitamin B6 metabolism